bh_ungapfilled_model (hariszaf/metabolic_toy_model): Methane metabolism
Organism: an organism or community that the file does not name
7 reactions and 9 genes.
The model file names no subsystems; reactions are grouped by the subsystem or pathway that their identifiers have in BiGG, VMH, KEGG or MetaCyc, so a group may be only a fragment of its pathway.

1. D-arabino-hex-3-ulose-6-phosphate isomerase (rxn03644_c0), EC 5.3.1.27
   D-arabino-6-Phospho-hex-3-ulose <=> D-fructose-6-phosphate  (cytosol)
   Genes: fig.6666666.990220.peg.90

2. ATP:D-fructose-6-phosphate 1-phosphotransferase (rxn00545_c0), EC 2.7.1.11
   ATP + D-fructose-6-phosphate => ADP + H+ + D-fructose-1,6-bisphosphate  (cytosol)
   Genes: fig.6666666.990220.peg.683 or fig.6666666.990220.peg.3341

3. D-Fructose-1,6-bisphosphate 1-phosphohydrolase (rxn00549_c0), EC 3.1.3.11
   H2O + D-fructose-1,6-bisphosphate => Phosphate + D-fructose-6-phosphate  (cytosol)
   Genes: fig.6666666.990220.peg.3364 or fig.6666666.990220.peg.2976

4. D-fructose-1,6-bisphosphate D-glyceraldehyde-3-phosphate-lyase (glycerone-phosphate-forming) (rxn00786_c0), EC 4.1.2.13
   D-fructose-1,6-bisphosphate <=> Glycerone-phosphate + Glyceraldehyde3-phosphate  (cytosol)
   Genes: fig.6666666.990220.peg.2206 or fig.6666666.990220.peg.138

5. S-(hydroxymethyl)glutathione dehydrogenase (rxn04792_c0), EC 1.-.-.-, 1.1.1.284
   NAD + S-(Hydroxymethyl)glutathione <=> NADH + H+ + S-Formylglutathione  (cytosol)
   Genes: fig.6666666.990220.peg.2644

6. S-Formylglutathione hydrolase (rxn00377_c0), EC 3.1.2.12
   H2O + S-Formylglutathione <=> GSH + Formate + H+  (cytosol)
   Genes: fig.6666666.990220.peg.2150

7. S-(hydroxymethyl)glutathione synthase (rxn04791_c0), EC 4.4.1.22
   GSH + Formaldehyde <=> S-(Hydroxymethyl)glutathione  (cytosol)

Genes: fig.6666666.990220.peg.683, fig.6666666.990220.peg.3341, fig.6666666.990220.peg.2644, fig.6666666.990220.peg.3364, fig.6666666.990220.peg.2976, fig.6666666.990220.peg.2206, fig.6666666.990220.peg.138, fig.6666666.990220.peg.2150, fig.6666666.990220.peg.90